One subsystem of ModelinRefCondition_suc6p (SystemsBioinformatics/cbmpy), a genome-scale metabolic model of an organism or community that the file does not name: 10 reactions.
The model file names no subsystems; reactions are grouped by the subsystem or pathway that their identifiers have in BiGG, VMH, KEGG or MetaCyc, so a group may be only a fragment of its pathway.

reaction | equation | compartment | EC | gene rule | PMID
homoserine kinase | ATP + L-Homoserine → ADP + H+ + O-Phospho-L-homoserine | cytosol | 2.7.1.39 | - | -
threonine synthase | H2O + O-Phospho-L-homoserine → Phosphate + L-Threonine | cytosol | 4.2.3.1 | - | -
succinyl-diaminopimelate desuccinylase | H2O + N-Succinyl-LL-2,6-diaminoheptanedioate → LL-2,6-Diaminoheptanedioate + Succinate | cytosol | 3.5.1.18 | - | -
diaminopimelate epimerase | LL-2,6-Diaminoheptanedioate ⇌ meso-2,6-Diaminoheptanedioate | cytosol | 5.1.1.7 | - | -
diaminopimelate decarboxylase | H+ + meso-2,6-Diaminoheptanedioate → CO2 + L-Lysine | cytosol | 4.1.1.20 | - | -
lysine decarboxylase | H+ + L-Lysine → CO2 + 1,5-Diaminopentane | cytosol | 4.1.1.18 | - | -
succinyldiaminopimelate transaminase | 2-Oxoglutarate + N-Succinyl-LL-2,6-diaminoheptanedioate ⇌ L-Glutamate + N-Succinyl-2-L-amino-6-oxoheptanedioate | cytosol | 2.6.1.17 | - | -
dihydrodipicolinate synthase | Pyruvate + L-Aspartate 4-semialdehyde → H+ + 2 H2O + 2,3-Dihydrodipicolinate | cytosol | - | - | -
dihydrodipicolinate reductase (NADPH) | H+ + Nicotinamide adenine dinucleotide phosphate - reduced + 2,3-Dihydrodipicolinate → Nicotinamide adenine dinucleotide phosphate + 2,3,4,5-Tetrahydrodipicolinate | cytosol | 1.3.1.26 | - | -
tetrahydrodipicolinate succinylase | H2O + 2,3,4,5-Tetrahydrodipicolinate + Succinyl-CoA → Coenzyme A + N-Succinyl-2-L-amino-6-oxoheptanedioate | cytosol | 2.3.1.117 | - | -

Subsystem: Threonine and Lysine Metabolism